Histidine metabolism in Escherichia coli IHE3034
Subsystem of AGORA2 Escherichia coli IHE3034, a genome-scale metabolic model of Escherichia coli IHE3034, version 2.01. It holds 16 reactions and 18 genes.

- ATP + 5-Phospho-alpha-D-ribose 1-diphosphate -> Diphosphate + 1-(5-Phosphoribosyl)-ATP in the cytosol. ATP phosphoribosyltransferase (EC 2.4.2.17), encoded by 714962.3.2290_1.peg.
- H2O + 1-(5-Phosphoribosyl)-ATP -> H+ + Diphosphate + 1-(5-Phosphoribosyl)-AMP in the cytosol. phosphoribosyl-ATP pyrophosphatase (EC 3.6.1.31), encoded by 714962.3.2297_5_4.peg.
- H2O + 1-(5-Phosphoribosyl)-AMP -> 1-(5-Phosphoribosyl)-5-[(5-phosphoribosylamino)methylideneamino]imidazole-4-carboxamide in the cytosol. phosphoribosyl-AMP cyclohydrolase (EC 3.5.4.19), encoded by 714962.3.2297_5_4.peg.
- 1-(5-Phosphoribosyl)-5-[(5-phosphoribosylamino)methylideneamino]imidazole-4-carboxamide <-> 5-[(5-phospho-1-deoxyribulos-1-ylamino)methylideneamino]-1-(5-phosphoribosyl)imidazole-4-carboxamide in the cytosol. 1-(5-phosphoribosyl)-5-[(5-phosphoribosylamino)methylideneamino)imidazole-4-carboxamide isomerase (EC 5.3.1.16), encoded by 714962.3.2295_6.peg.
- L-glutamine + 5-[(5-phospho-1-deoxyribulos-1-ylamino)methylideneamino]-1-(5-phosphoribosyl)imidazole-4-carboxamide -> 5-Amino-1-(5-Phospho-D-ribosyl)imidazole-4-carboxamide + D-erythro-1-(Imidazol-4-yl)glycerol 3-phosphate + L-glutamate + H+ in the cytosol. Imidazole-glycerol-3-phosphate synthase (EC 2.4.2.-), encoded by 714962.3.2294_7.peg.
- D-erythro-1-(Imidazol-4-yl)glycerol 3-phosphate -> H2O + 3-(Imidazol-4-yl)-2-oxopropyl phosphate in the cytosol. imidazoleglycerol-phosphate dehydratase (EC 4.2.1.19), encoded by 714962.3.2293_11_8.peg.
- 2-Oxoglutarate + L-Histidinol phosphate <-> L-glutamate + 3-(Imidazol-4-yl)-2-oxopropyl phosphate in the cytosol. Histidinol-phosphate aminotransferase (EC 2.6.1.9), encoded by 714962.3.2292_9.peg.
- N-Formimidoyl-L-glutamate + H2O + H+ -> Formamide + L-glutamate in the cytosol. formimidoylglutamase (EC 3.5.3.8), encoded by ECOK1_RS23145.
- H2O + L-Histidinol phosphate -> L-Histidinol + phosphate in the cytosol. histidinol-phosphatase (EC 3.1.3.15), encoded by 714962.3.2293_11_8.peg.
- H2O + L-Histidinol + 2 NAD+ -> 3 H+ + L-histidine + 2 NADH in the cytosol. histidinol dehydrogenase (EC 1.1.1.23), encoded by 714962.3.2291_15.peg.
- H+ + L-histidine -> CO2 + Histamine in the cytosol. Histidine Decarboxylase (EC 4.1.1.22, 4.1.1.28), encoded by WP_001005584.1 or ECOK1_RS22875.
- L-Histidinol + NAD+ <-> H+ + L-Histidinal + NADH in the cytosol. L-histidinol:NAD+ oxidoreductase, encoded by (WP_001297912.1 or ECOK1_RS11785) or (WP_001297912.1 or ECOK1_RS11785).
- H2O + L-Histidinal + NAD+ -> 2 H+ + L-histidine + NADH in the cytosol. L-histidinal:NAD+ oxidoreductase, encoded by (ECOK1_RS11785 or WP_001297912.1) or (WP_001297912.1 or ECOK1_RS11785).
- H2O + imidazole-4-acetaldehyde + NAD+ -> 2 H+ + imidazol-4-ylacetate + NADH in the cytosol. Imidazole Acetaldeyde Dehydrogenase (EC 1.2.1.3), encoded by WP_000115979.1 or WP_000153502.1 or WP_001075678.1 or WP_000183978.1.
- H2O + Indole-3-acetamide -> indole-3-acetate + Ammonium in the cytosol. iad[c] amidohydrolase (EC 3.5.1.4), encoded by ECOK1_RS01275.
- H2O + N-Formyl-L-aspartate <-> L-aspartate + Formate in the cytosol. N-Formyl-L-aspartate amidohydrolase, encoded by ECOK1_RS09830.

Genes: 714962.3.2290_1.peg, ECOK1_RS23145, WP_001005584.1, ECOK1_RS22875, 714962.3.2291_15.peg, WP_001297912.1, ECOK1_RS11785, 714962.3.2293_11_8.peg, 714962.3.2292_9.peg, 714962.3.2294_7.peg, WP_000115979.1, WP_000153502.1, WP_001075678.1, WP_000183978.1, ECOK1_RS01275, ECOK1_RS09830, 714962.3.2297_5_4.peg, 714962.3.2295_6.peg